Pathway: Biosynthesis of cofactors - Mycobacterium noviomagense (part 1 of 2)
KEGG pathway mnv01240
Organism: Mycobacterium noviomagense (Prokaryotes > Bacteria > Actinomycetota > Mycobacterium)
Projected from a reference pathway through KEGG orthologs, so not all of it need apply to this organism.
Only part of this genome's gene assignments is listed here.
Class: Pathway map

Cobalamin biosynthesis, cobyrinate a,c-diamide => cobalamin (module M00122, complete in this genome)
(1) Cob(II)yrinate a,c diamide => Adenosyl cobyrinate a,c diamide. 2 ATP + 2 Cob(II)yrinate a,c diamide + [Reduced NADPH---hemoprotein reductase] <=> 2 Triphosphate + 2 Adenosyl cobyrinate a,c diamide + [Oxidized NADPH---hemoprotein reductase] (R12184, EC 2.5.1.17). Catalysed by cob(I)alamin adenosyltransferase: cobO (MNVI_32730).
(2) Adenosyl cobyrinate a,c diamide => Adenosyl cobyrinate hexaamide. Adenosyl cobyrinate a,c diamide + 4 L-Glutamine + 4 ATP + 4 H2O <=> Adenosyl cobyrinate hexaamide + 4 L-Glutamate + 4 Orthophosphate + 4 ADP (R05225, EC 6.3.5.10). Catalysed by adenosylcobyric acid synthase: cobQ (MNVI_32600).
(3) Adenosyl cobyrinate hexaamide => Adenosyl cobinamide. ATP + Adenosyl cobyrinate hexaamide + (R)-1-Aminopropan-2-ol <=> ADP + Orthophosphate + Adenosyl cobinamide (R07302, EC 6.3.1.10). Catalysed by adenosylcobinamide-phosphate synthase: cobD (MNVI_45020).
(4) Adenosyl cobinamide => Adenosyl cobinamide phosphate. Adenosyl cobinamide + ATP <=> Adenosyl cobinamide phosphate + ADP (R05221, EC 2.7.1.156). Catalysed by adenosylcobinamide kinase / adenosylcobinamide-phosphate guanylyltransferase: cobU (MNVI_44390). Alternatively: Adenosyl cobinamide + GTP <=> Adenosyl cobinamide phosphate + GDP (R06558, EC 2.7.1.156). Catalysed by adenosylcobinamide kinase / adenosylcobinamide-phosphate guanylyltransferase: cobU.
Alternative to steps 3-4: Adenosyl cobyrinate hexaamide => Adenosyl cobinamide phosphate. Adenosyl cobyrinate hexaamide + D-1-Aminopropan-2-ol O-phosphate + ATP <=> Adenosyl cobinamide phosphate + ADP + Orthophosphate (R06529, EC 6.3.1.10). Catalysed by adenosylcobinamide-phosphate synthase: cobD.
(5) Adenosyl cobinamide phosphate => Adenosine-GDP-cobinamide. Adenosyl cobinamide phosphate + GTP <=> Adenosine-GDP-cobinamide + Diphosphate (R05222, EC 2.7.7.62). Catalysed by adenosylcobinamide kinase / adenosylcobinamide-phosphate guanylyltransferase: cobU.
(6) New starting compound: Dimethylbenzimidazole => N1-(5-Phospho-alpha-D-ribosyl)-5,6-dimethylbenzimidazole. Nicotinate D-ribonucleotide + Dimethylbenzimidazole <=> Nicotinate + N1-(5-Phospho-alpha-D-ribosyl)-5,6-dimethylbenzimidazole + H+ (R04148, EC 2.4.2.21). Catalysed by nicotinate-nucleotide--dimethylbenzimidazole phosphoribosyltransferase: cobT (MNVI_44400).
(7) N1-(5-Phospho-alpha-D-ribosyl)-5,6-dimethylbenzimidazole => alpha-Ribazole. Reaction R04594.
(8) Adenosine-GDP-cobinamide + alpha-Ribazole => Cobamide coenzyme. Cobamide coenzyme + GMP <=> Adenosine-GDP-cobinamide + alpha-Ribazole (R05223, EC 2.7.8.26). Catalysed by adenosylcobinamide-GDP ribazoletransferase: cobS (MNVI_44410).

Siroheme biosynthesis, glutamyl-tRNA => siroheme (module M00846, complete in this genome)
(1) L-Glutamyl-tRNA(Glu) => (S)-4-Amino-5-oxopentanoate. L-Glutamyl-tRNA(Glu) + NADPH + H+ <=> (S)-4-Amino-5-oxopentanoate + tRNA(Glu) + NADP+ (R04109, EC 1.2.1.70). Catalysed by glutamyl-tRNA reductase: hemA (MNVI_23190).
(2) (S)-4-Amino-5-oxopentanoate => 5-Aminolevulinate. 5-Aminolevulinate <=> (S)-4-Amino-5-oxopentanoate (R02272, EC 5.4.3.8). Catalysed by glutamate-1-semialdehyde 2,1-aminomutase: hemL (MNVI_23330).
(3) 5-Aminolevulinate => Porphobilinogen. 2 5-Aminolevulinate <=> Porphobilinogen + 2 H2O (R00036, EC 4.2.1.24). Catalysed by porphobilinogen synthase: hemB (MNVI_23220).
(4) Porphobilinogen => Hydroxymethylbilane. 4 Porphobilinogen + H2O <=> Hydroxymethylbilane + 4 Ammonia (R00084, EC 2.5.1.61). Catalysed by hydroxymethylbilane synthase: hemC (MNVI_23200).
(5) Hydroxymethylbilane => Uroporphyrinogen III. Hydroxymethylbilane <=> Uroporphyrinogen III + H2O (R03165, EC 4.2.1.75). Catalysed by uroporphyrinogen III methyltransferase / synthase: hemD (MNVI_23210).
(6) Uroporphyrinogen III => Precorrin 2. 2 S-Adenosyl-L-methionine + Uroporphyrinogen III <=> 2 S-Adenosyl-L-homocysteine + Precorrin 2 (R03194, EC 2.1.1.107). Catalysed by uroporphyrin-III C-methyltransferase / precorrin-2 dehydrogenase / sirohydrochlorin ferrochelatase: cysG (MNVI_32770); uroporphyrinogen III methyltransferase / synthase: hemD.
(7) Precorrin 2 => Sirohydrochlorin. Precorrin 2 + NAD+ <=> Sirohydrochlorin + NADH + H+ (R03947, EC 1.3.1.76). Catalysed by uroporphyrin-III C-methyltransferase / precorrin-2 dehydrogenase / sirohydrochlorin ferrochelatase: cysG.
(8) Sirohydrochlorin => Siroheme. Siroheme + 2 H+ <=> Fe2+ + Sirohydrochlorin (R02864, EC 4.99.1.4). Catalysed by uroporphyrin-III C-methyltransferase / precorrin-2 dehydrogenase / sirohydrochlorin ferrochelatase: cysG.

Pyrimidine ribonucleotide biosynthesis, UMP => UDP/UTP,CDP/CTP (module M00052, complete in this genome)
(1) UMP <=> UDP. ATP + UMP <=> ADP + UDP (R00158, EC 2.7.4.22). Catalysed by uridylate kinase: pyrH (MNVI_32460).
(2) UDP <=> UTP. ATP + UDP <=> ADP + UTP (R00156, EC 2.7.4.6). Catalysed by nucleoside-diphosphate kinase: ndkA (MNVI_01580).
(3) UTP => CTP. ATP + UTP + Ammonia <=> ADP + Orthophosphate + CTP (R00571, EC 6.3.4.2). Catalysed by CTP synthase: pyrG (MNVI_39520). Alternatively: ATP + UTP + L-Glutamine + H2O <=> ADP + Orthophosphate + CTP + L-Glutamate (R00573, EC 6.3.4.2). Catalysed by CTP synthase: pyrG.
(4) CTP <=> CDP. ATP + CDP <=> ADP + CTP (R00570, EC 2.7.4.6). Catalysed by nucleoside-diphosphate kinase: ndkA.

NAD biosynthesis, aspartate => quinolinate => NAD (module M00115, complete in this genome)
(1) L-Aspartate => Iminoaspartate. L-Aspartate + Oxygen <=> Iminoaspartate + Hydrogen peroxide (R00481, EC 1.4.3.16). Catalysed by L-aspartate oxidase: nadB (MNVI_38510).
(2) Iminoaspartate => Quinolinate. Quinolinate + 2 H2O + Orthophosphate <=> Iminoaspartate + Glycerone phosphate (R04292, EC 2.5.1.72). Catalysed by quinolinate synthase: nadA (MNVI_38500).
(3) Quinolinate => Nicotinate D-ribonucleotide. Nicotinate D-ribonucleotide + Diphosphate + CO2 <=> Quinolinate + 5-Phospho-alpha-D-ribose 1-diphosphate (R03348, EC 2.4.2.19). Catalysed by nicotinate-nucleotide pyrophosphorylase (carboxylating): nadC (MNVI_38520).
(4) Nicotinate D-ribonucleotide => Deamino-NAD+. ATP + Nicotinate D-ribonucleotide <=> Diphosphate + Deamino-NAD+ (R03005, EC 2.7.7.18). Catalysed by nicotinate-nucleotide adenylyltransferase: nadD (MNVI_01320).
(5) Deamino-NAD+ => NAD+. ATP + Deamino-NAD+ + L-Glutamine + H2O <=> AMP + Diphosphate + NAD+ + L-Glutamate (R00257, EC 6.3.5.1). Catalysed by NAD+ synthase (glutamine-hydrolysing): nadE (MNVI_01490).

Coenzyme A biosynthesis, pantothenate => CoA (module M00120, complete in this genome)
(1) Pantothenate => D-4'-Phosphopantothenate. ATP + Pantothenate <=> ADP + D-4'-Phosphopantothenate (R03018, EC 2.7.1.33). Catalysed by type I pantothenate kinase: coaA (MNVI_06290); type III pantothenate kinase: coaX (MNVI_12840).
(2) D-4'-Phosphopantothenate => (R)-4'-Phosphopantothenoyl-L-cysteine. CTP + D-4'-Phosphopantothenate + L-Cysteine <=> CMP + Diphosphate + (R)-4'-Phosphopantothenoyl-L-cysteine (R04231, EC 6.3.2.5). Catalysed by phosphopantothenoylcysteine decarboxylase / phosphopantothenate---cysteine ligase: coaBC (MNVI_36960).
(3) (R)-4'-Phosphopantothenoyl-L-cysteine => Pantetheine 4'-phosphate. (R)-4'-Phosphopantothenoyl-L-cysteine <=> Pantetheine 4'-phosphate + CO2 (R03269, EC 4.1.1.36). Catalysed by phosphopantothenoylcysteine decarboxylase / phosphopantothenate---cysteine ligase: coaBC.
(4) Pantetheine 4'-phosphate => Dephospho-CoA. ATP + Pantetheine 4'-phosphate <=> Diphosphate + Dephospho-CoA (R03035, EC 2.7.7.3). Catalysed by pantetheine-phosphate adenylyltransferase: coaD (MNVI_31660).
(5) Dephospho-CoA => CoA. ATP + Dephospho-CoA <=> ADP + CoA (R00130, EC 2.7.1.24). Catalysed by dephospho-CoA kinase: coaE (MNVI_38980).

Biotin biosynthesis, pimeloyl-ACP/CoA => biotin (module M00123, complete in this genome)
(1) Pimeloyl-[acyl-carrier protein] => 8-Amino-7-oxononanoate. Pimeloyl-[acyl-carrier protein] + L-Alanine <=> 8-Amino-7-oxononanoate + Acyl-carrier protein + CO2 (R10124, EC 2.3.1.47). Catalysed by 8-amino-7-oxononanoate synthase: MNVI_38380.
(2) New starting compound: Pimeloyl-CoA => 8-Amino-7-oxononanoate. Pimeloyl-CoA + L-Alanine <=> 8-Amino-7-oxononanoate + CoA + CO2 (R03210, EC 2.3.1.47). Catalysed by 8-amino-7-oxononanoate synthase: MNVI_38380.
(3) 8-Amino-7-oxononanoate => 7,8-Diaminononanoate. S-Adenosyl-L-methionine + 8-Amino-7-oxononanoate <=> S-Adenosyl-4-methylthio-2-oxobutanoate + 7,8-Diaminononanoate (R03231, EC 2.6.1.62). Catalysed by adenosylmethionine---8-amino-7-oxononanoate aminotransferase: bioA (MNVI_38370).
(4) 7,8-Diaminononanoate => Dethiobiotin. ATP + 7,8-Diaminononanoate + CO2 <=> ADP + Orthophosphate + Dethiobiotin (R03182, EC 6.3.3.3). Catalysed by dethiobiotin synthetase: bioD (MNVI_38390).
(5) Dethiobiotin => Biotin. Dethiobiotin + Sulfur donor + 2 S-Adenosyl-L-methionine + 2 e- + 2 H+ <=> Biotin + 2 L-Methionine + 2 5'-Deoxyadenosine (R01078, EC 2.8.1.6). Catalysed by biotin synthase: bioB (MNVI_38450).

Adenine ribonucleotide biosynthesis, IMP => ADP,ATP (module M00049, complete in this genome)
(1) IMP => N6-(1,2-Dicarboxyethyl)-AMP. GTP + IMP + L-Aspartate <=> GDP + Orthophosphate + N6-(1,2-Dicarboxyethyl)-AMP (R01135, EC 6.3.4.4). Catalysed by adenylosuccinate synthase: purA (MNVI_21490).
(2) N6-(1,2-Dicarboxyethyl)-AMP => AMP. N6-(1,2-Dicarboxyethyl)-AMP <=> Fumarate + AMP (R01083, EC 4.3.2.2). Catalysed by adenylosuccinate lyase: purB (MNVI_11100).
(3) AMP => ADP. ATP + AMP <=> 2 ADP (R00127, EC 2.7.4.3). Catalysed by adenylate kinase: adk (MNVI_25850).
(4) ADP => ATP. ATP + NDP <=> ADP + Nucleoside triphosphate (R00331, EC 2.7.4.6). Catalysed by nucleoside-diphosphate kinase: ndkA.

Pantothenate biosynthesis, valine/L-aspartate => pantothenate (module M00119, complete in this genome)
(1) L-Valine <=> 3-Methyl-2-oxobutanoic acid. L-Valine + 2-Oxoglutarate <=> 3-Methyl-2-oxobutanoic acid + L-Glutamate (R01214, EC 2.6.1.42). Catalysed by branched-chain amino acid aminotransferase: ilvE (MNVI_44420).
(2) 3-Methyl-2-oxobutanoic acid => 2-Dehydropantoate. 5,10-Methylenetetrahydrofolate + 3-Methyl-2-oxobutanoic acid + H2O <=> Tetrahydrofolate + 2-Dehydropantoate (R01226, EC 2.1.2.11). Catalysed by 3-methyl-2-oxobutanoate hydroxymethyltransferase: panB (MNVI_44790).
(3) 2-Dehydropantoate => (R)-Pantoate. Reaction R02472.
(4) New starting compound: L-Aspartate => beta-Alanine. L-Aspartate <=> beta-Alanine + CO2 (R00489, EC 4.1.1.11). Catalysed by aspartate 1-decarboxylase: panD (MNVI_12850).
(5) (R)-Pantoate + beta-Alanine => Pantothenate. ATP + (R)-Pantoate + beta-Alanine <=> AMP + Diphosphate + Pantothenate (R02473, EC 6.3.2.1). Catalysed by pantoate--beta-alanine ligase: panC (MNVI_12860).

Lipoic acid biosynthesis, plants and bacteria, octanoyl-ACP => dihydrolipoyl-E2/H (module M00881, complete in this genome)
(1) Octanoyl-[acp] => [Lipoyl-carrier protein E2]-N6-octanoyl-L-lysine. Octanoyl-[acp] + Lipoyl-carrier protein E2 <=> [Lipoyl-carrier protein E2]-N6-octanoyl-L-lysine + Acyl-carrier protein (R12427, EC 2.3.1.181). Catalysed by lipoyl(octanoyl) transferase: lipB (MNVI_44580).
(2) [Lipoyl-carrier protein E2]-N6-octanoyl-L-lysine => Enzyme N6-(dihydrolipoyl)lysine. [Lipoyl-carrier protein E2]-N6-octanoyl-L-lysine + [Fe-S] cluster scaffold protein carrying a [4Fe-4S]2+ cluster + 2 S-Adenosyl-L-methionine + 2 Reduced [2Fe-2S] ferredoxin + 8 H+ <=> Enzyme N6-(dihydrolipoyl)lysine + [Fe-S] cluster scaffold protein + 2 Hydrogen sulfide + 4 Fe2+ + 2 L-Methionine + 2 5'-Deoxyadenosine + 2 Oxidized [2Fe-2S] ferredoxin (R12423, EC 2.8.1.8). Catalysed by lipoyl synthase: lipA (MNVI_44590).
(3) From the substrate of step 1: Octanoyl-[acp] => [Glycine cleavage system H]-N6-octanoyl-L-lysine. Octanoyl-[acp] + Glycine cleavage system H <=> [Glycine cleavage system H]-N6-octanoyl-L-lysine + Acyl-carrier protein (R12428, EC 2.3.1.181). Catalysed by lipoyl(octanoyl) transferase: lipB.
(4) [Glycine cleavage system H]-N6-octanoyl-L-lysine => Dihydrolipoylprotein. [Glycine cleavage system H]-N6-octanoyl-L-lysine + [Fe-S] cluster scaffold protein carrying a [4Fe-4S]2+ cluster + 2 S-Adenosyl-L-methionine + 2 Reduced [2Fe-2S] ferredoxin + 8 H+ <=> Dihydrolipoylprotein + [Fe-S] cluster scaffold protein + 2 Hydrogen sulfide + 4 Fe2+ + 2 L-Methionine + 2 5'-Deoxyadenosine + 2 Oxidized [2Fe-2S] ferredoxin (R12424, EC 2.8.1.8). Catalysed by lipoyl synthase: lipA.

Cobalamin biosynthesis, aerobic, uroporphyrinogen III => precorrin 2 => cobyrinate a,c-diamide (module M00925, partly present)
(1) Uroporphyrinogen III => Precorrin 2. Reaction R03194 (cysG, hemD), as in step 6 of module M00846.
(2) Precorrin 2 => Precorrin 3A. S-Adenosyl-L-methionine + Precorrin 2 <=> S-Adenosyl-L-homocysteine + Precorrin 3A + H+ (R03948, EC 2.1.1.130). Catalysed by precorrin-2 C20-methyltransferase / precorrin-3B C17-methyltransferase: cobIJ (MNVI_43140).
(3) Precorrin 3A => Precorrin 3B. Precorrin 3A + Oxygen + NADH + H+ <=> Precorrin 3B + NAD+ + H2O (R05217, EC 1.14.13.83). Catalysed by precorrin-3B synthase: cobG (MNVI_43120).
(4) Precorrin 3B => Precorrin 4. S-Adenosyl-L-methionine + Precorrin 3B <=> S-Adenosyl-L-homocysteine + Precorrin 4 (R05180, EC 2.1.1.131). Catalysed by precorrin-2 C20-methyltransferase / precorrin-3B C17-methyltransferase: cobIJ.
(5) Precorrin 4 => Precorrin 5. S-Adenosyl-L-methionine + Precorrin 4 <=> S-Adenosyl-L-homocysteine + Precorrin 5 (R05181, EC 2.1.1.133). Catalysed by precorrin-4/cobalt-precorrin-4 C11-methyltransferase: cobM (MNVI_43190).
(6) Precorrin 5 => Precorrin 6X. Precorrin 6X + Acetate + S-Adenosyl-L-homocysteine <=> Precorrin 5 + S-Adenosyl-L-methionine + H2O (R05219, EC 2.1.1.152). Catalysed by precorrin-6A synthase: cobF (MNVI_08040).
(7) Precorrin 6X => Precorrin 6Y. Precorrin 6Y + NADP+ <=> Precorrin 6X + NADPH + H+ (R05150, EC 1.3.1.54). Catalysed by precorrin-6A/cobalt-precorrin-6A reductase: cobK (MNVI_43180).
(8) Precorrin 6Y => Precorrin 8X. 2 S-Adenosyl-L-methionine + Precorrin 6Y <=> 2 S-Adenosyl-L-homocysteine + Precorrin 8X + CO2 (R05149, EC 2.1.1.132). Catalysed by precorrin-6B C5,15-methyltransferase / cobalt-precorrin-6B C5,C15-methyltransferase: cobL (MNVI_43200).
(9) Precorrin 8X <=> Hydrogenobyrinate (R05177, EC 5.4.99.61). Catalysed by precorrin-8X/cobalt-precorrin-8 methylmutase: cobH (MNVI_43130).
(10) Hydrogenobyrinate => Hydrogenobyrinate a,c diamide. Hydrogenobyrinate + 2 L-Glutamine + 2 ATP + 2 H2O <=> Hydrogenobyrinate a,c diamide + 2 Orthophosphate + 2 L-Glutamate + 2 ADP (R05224, EC 6.3.5.9). Catalysed by cobyrinic acid a,c-diamide synthase: cobB_3 (MNVI_32740).
(11) Hydrogenobyrinate a,c diamide => Cob(II)yrinate a,c diamide. Hydrogenobyrinate a,c diamide + Cobalt ion + ATP + H2O <=> Cob(II)yrinate a,c diamide + Orthophosphate + ADP + H+ (R05227, EC 6.6.1.2). Catalysed by cobaltochelatase CobN: cobN (MNVI_43060).

Heme biosynthesis, plants and bacteria, glutamate => heme (module M00121, partly present)
(1) L-Glutamate => L-Glutamyl-tRNA(Glu). tRNA(Glu) + L-Glutamate + ATP <=> L-Glutamyl-tRNA(Glu) + Diphosphate + AMP (R05578, EC 6.1.1.17). Catalysed by glutamyl-tRNA synthetase: gltX (MNVI_31410).
(2) L-Glutamyl-tRNA(Glu) => (S)-4-Amino-5-oxopentanoate. Reaction R04109 (hemA), as in step 1 of module M00846.
(3) (S)-4-Amino-5-oxopentanoate => 5-Aminolevulinate. Reaction R02272 (hemL), as in step 2 of module M00846.
(4) 5-Aminolevulinate => Porphobilinogen. Reaction R00036 (hemB), as in step 3 of module M00846.
(5) Porphobilinogen => Hydroxymethylbilane. Reaction R00084 (hemC), as in step 4 of module M00846.
(6) Hydroxymethylbilane => Uroporphyrinogen III. Reaction R03165 (hemD), as in step 5 of module M00846.
(7) Uroporphyrinogen III => Coproporphyrinogen III. Uroporphyrinogen III <=> Coproporphyrinogen III + 4 CO2 (R03197, EC 4.1.1.37). Catalysed by uroporphyrinogen decarboxylase: hemE (MNVI_34590).
(8) Coproporphyrinogen III => Protoporphyrinogen IX. Reaction R03220 or R06895.
(9) Protoporphyrinogen IX => Protoporphyrin. Protoporphyrinogen IX + 3 Oxygen <=> Protoporphyrin + 3 Hydrogen peroxide (R03222, EC 1.3.3.4). Catalysed by protoporphyrinogen/coproporphyrinogen III oxidase: hemY (MNVI_34600).
(10) Protoporphyrin => Heme. Protoporphyrin + Fe2+ <=> Heme + 2 H+ (R00310, EC 4.98.1.1). Catalysed by protoporphyrin/coproporphyrin ferrochelatase: hemH (MNVI_37790).

Riboflavin biosynthesis, plants and bacteria, GTP => riboflavin/FMN/FAD (module M00125, partly present)
(1) GTP => 2,5-Diamino-6-(5-phospho-D-ribosylamino)pyrimidin-4(3H)-one. GTP + 4 H2O <=> Formate + 2,5-Diamino-6-(5-phospho-D-ribosylamino)pyrimidin-4(3H)-one + 2 Orthophosphate (R00425, EC 3.5.4.25). Catalysed by 3,4-dihydroxy 2-butanone 4-phosphate synthase / GTP cyclohydrolase II: ribBA (MNVI_37160).
(2) 2,5-Diamino-6-(5-phospho-D-ribosylamino)pyrimidin-4(3H)-one => 5-Amino-6-(5'-phosphoribosylamino)uracil. 2,5-Diamino-6-(5-phospho-D-ribosylamino)pyrimidin-4(3H)-one + H2O <=> 5-Amino-6-(5'-phosphoribosylamino)uracil + Ammonia (R03459, EC 3.5.4.26). Catalysed by diaminohydroxyphosphoribosylaminopyrimidine deaminase / 5-amino-6-(5-phosphoribosylamino)uracil reductase: ribD_2 (MNVI_37120).
(3) 5-Amino-6-(5'-phosphoribosylamino)uracil => 5-Amino-6-(5'-phospho-D-ribitylamino)uracil. 5-Amino-6-(5'-phospho-D-ribitylamino)uracil + NADP+ <=> 5-Amino-6-(5'-phosphoribosylamino)uracil + NADPH + H+ (R03458, EC 1.1.1.193). Catalysed by diaminohydroxyphosphoribosylaminopyrimidine deaminase / 5-amino-6-(5-phosphoribosylamino)uracil reductase: ribD_2.
(4) 5-Amino-6-(5'-phospho-D-ribitylamino)uracil => 5-Amino-6-(1-D-ribitylamino)uracil. Reaction R07280.
(5) New starting compound: D-Ribulose 5-phosphate => L-3,4-Dihydroxybutan-2-one 4-phosphate. D-Ribulose 5-phosphate <=> L-3,4-Dihydroxybutan-2-one 4-phosphate + Formate (R07281, EC 4.1.99.12). Catalysed by 3,4-dihydroxy 2-butanone 4-phosphate synthase / GTP cyclohydrolase II: ribBA.
(6) 5-Amino-6-(1-D-ribitylamino)uracil + L-3,4-Dihydroxybutan-2-one 4-phosphate => 6,7-Dimethyl-8-(D-ribityl)lumazine. 5-Amino-6-(1-D-ribitylamino)uracil + L-3,4-Dihydroxybutan-2-one 4-phosphate <=> 6,7-Dimethyl-8-(D-ribityl)lumazine + 2 H2O + Orthophosphate (R04457, EC 2.5.1.78). Catalysed by 6,7-dimethyl-8-ribityllumazine synthase: ribH (MNVI_37170).
(7) 6,7-Dimethyl-8-(D-ribityl)lumazine => Riboflavin. 2 6,7-Dimethyl-8-(D-ribityl)lumazine <=> Riboflavin + 5-Amino-6-(1-D-ribitylamino)uracil (R00066, EC 2.5.1.9). Catalysed by riboflavin synthase: ribE (MNVI_37150).
(8) Riboflavin => FMN. ATP + Riboflavin <=> ADP + FMN (R00549, EC 2.7.1.26). Catalysed by riboflavin kinase / FMN adenylyltransferase: ribF (MNVI_33270).
(9) FMN => FAD. ATP + FMN <=> Diphosphate + FAD (R00161, EC 2.7.7.2). Catalysed by riboflavin kinase / FMN adenylyltransferase: ribF.

Heme biosynthesis, bacteria, glutamyl-tRNA => coproporphyrin III => heme (module M00926, partly present)
(1) L-Glutamyl-tRNA(Glu) => (S)-4-Amino-5-oxopentanoate. Reaction R04109 (hemA), as in step 1 of module M00846.
(2) (S)-4-Amino-5-oxopentanoate => 5-Aminolevulinate. Reaction R02272 (hemL), as in step 2 of module M00846.
(3) 5-Aminolevulinate => Porphobilinogen. Reaction R00036 (hemB), as in step 3 of module M00846.
(4) Porphobilinogen => Hydroxymethylbilane. Reaction R00084 (hemC), as in step 4 of module M00846.
(5) Hydroxymethylbilane => Uroporphyrinogen III. Reaction R03165 (hemD), as in step 5 of module M00846.
(6) Uroporphyrinogen III => Coproporphyrinogen III. Reaction R03197 (hemE), as in step 7 of module M00121.
(7) Coproporphyrinogen III => Coproporphyrin III. Coproporphyrinogen III + 3 Oxygen <=> Coproporphyrin III + 3 Hydrogen peroxide (R04178, EC 1.3.3.15). Catalysed by protoporphyrinogen/coproporphyrinogen III oxidase: hemY.
(8) Coproporphyrin III => Fe-coproporphyrin III. Fe-coproporphyrin III + 2 H+ <=> Coproporphyrin III + Fe2+ (R11329, EC 4.99.1.9). Catalysed by protoporphyrin/coproporphyrin ferrochelatase: hemH.
(9) Fe-coproporphyrin III => Heme. Reaction R11522.

Tetrahydrofolate biosynthesis, mediated by ribA and trpF, GTP => THF (module M00840, partly present)
(1) GTP => 2,5-Diamino-6-(5-phospho-D-ribosylamino)pyrimidin-4(3H)-one. Reaction R00425 (ribBA), as in step 1 of module M00125.
(2) 2,5-Diamino-6-(5-phospho-D-ribosylamino)pyrimidin-4(3H)-one => Dihydroneopterin phosphate. Reaction R11072.
